Metabolic pathways - Corynebacterium stationis (part 3 of 6)
KEGG pathway csta01100
Organism: Corynebacterium stationis (Prokaryotes > Bacteria > Actinomycetota > Corynebacterium)
Genes are placed on KEGG's reference pathway by orthology. The organism may not use every step.

Proline biosynthesis, glutamate => proline (module M00015, complete in this genome)
2. L-Glutamyl 5-phosphate <=> L-Glutamate 5-semialdehyde. L-Glutamate 5-semialdehyde + Orthophosphate + NADP+ <=> L-Glutamyl 5-phosphate + NADPH + H+ (R03313, EC 1.2.1.41). Catalysed by glutamate-5-semialdehyde dehydrogenase: CSTAT_10170.
3. L-Glutamate 5-semialdehyde <=> (S)-1-Pyrroline-5-carboxylate. L-Glutamate 5-semialdehyde <=> (S)-1-Pyrroline-5-carboxylate + H2O (R03314). Non-enzymatic.
4. (S)-1-Pyrroline-5-carboxylate <=> L-Proline. L-Proline + NADP+ <=> (S)-1-Pyrroline-5-carboxylate + NADPH + H+ (R01251, EC 1.5.1.2). Catalysed by pyrroline-5-carboxylate reductase: CSTAT_01950.

Arginine biosynthesis, ornithine => arginine (module M00844, complete in this genome)
1. Carbamoyl phosphate + L-Ornithine <=> L-Citrulline. Carbamoyl phosphate + L-Ornithine <=> Orthophosphate + L-Citrulline (R01398, EC 2.1.3.3). Catalysed by ornithine carbamoyltransferase: CSTAT_07150.
2. L-Citrulline + L-Aspartate <=> N-(L-Arginino)succinate. ATP + L-Citrulline + L-Aspartate <=> AMP + Diphosphate + N-(L-Arginino)succinate (R01954, EC 6.3.4.5). Catalysed by argininosuccinate synthase: CSTAT_07140.
3. N-(L-Arginino)succinate <=> L-Arginine + Fumarate. N-(L-Arginino)succinate <=> Fumarate + L-Arginine (R01086, EC 4.3.2.1). Catalysed by argininosuccinate lyase: CSTAT_07135.

GDP-Man biosynthesis, Fru-6P => GDP-Man (module M01000, complete in this genome)
1. D-Fructose 6-phosphate <=> D-Mannose 6-phosphate. D-Mannose 6-phosphate <=> D-Fructose 6-phosphate (R00772, EC 5.3.1.8). Catalysed by mannose-6-phosphate isomerase: CSTAT_10035.
2. D-Mannose 6-phosphate <=> D-Mannose 1-phosphate (R01818, EC 5.4.2.8). Catalysed by phosphomannomutase: manB (CSTAT_10065).
3. D-Mannose 1-phosphate <=> GDP-mannose. GTP + D-Mannose 1-phosphate <=> Diphosphate + GDP-mannose (R00885, EC 2.7.7.13). Catalysed by mannose-1-phosphate guanylyltransferase: CSTAT_10090.

Cysteine biosynthesis, serine => cysteine (module M00021, complete in this genome)
1. L-Serine <=> O-Acetyl-L-serine. L-Serine + Acetyl-CoA <=> O-Acetyl-L-serine + CoA (R00586, EC 2.3.1.30). Catalysed by serine O-acetyltransferase: CSTAT_10950.
2. O-Acetyl-L-serine + Hydrogen sulfide <=> L-Cysteine. O-Acetyl-L-serine + Hydrogen sulfide <=> L-Cysteine + Acetate (R00897, EC 2.5.1.47). Catalysed by cysteine synthase: CSTAT_10945.

Phosphate acetyltransferase-acetate kinase pathway, acetyl-CoA => acetate (module M00579, complete in this genome)
1. Acetyl-CoA <=> Acetyl phosphate. Acetyl-CoA + Orthophosphate <=> CoA + Acetyl phosphate (R00230, EC 2.3.1.8). Catalysed by phosphate acetyltransferase: CSTAT_11690.
2. Acetyl phosphate <=> Acetate. ATP + Acetate <=> ADP + Acetyl phosphate (R00315, EC 2.7.2.1). Catalysed by acetate kinase: CSTAT_11685.

Proline degradation, proline => glutamate (module M00970, complete in this genome)
1. L-Proline <=> (S)-1-Pyrroline-5-carboxylate. L-Proline + Quinone <=> (S)-1-Pyrroline-5-carboxylate + Hydroquinone (R01253, EC 1.5.5.2). Catalysed by RHH-type transcriptional regulator, proline utilization regulon repressor / proline dehydrogenase / delta 1-pyrroline-5-carboxylate dehydrogenase: CSTAT_11905.
2. (S)-1-Pyrroline-5-carboxylate <=> L-Glutamate 5-semialdehyde. L-Glutamate 5-semialdehyde <=> (S)-1-Pyrroline-5-carboxylate + H2O (R03314). Non-enzymatic.
3. L-Glutamate 5-semialdehyde <=> L-Glutamate. L-Glutamate 5-semialdehyde + NADP+ + H2O <=> L-Glutamate + NADPH + H+ (R13148, EC 1.2.1.88). Catalysed by RHH-type transcriptional regulator, proline utilization regulon repressor / proline dehydrogenase / delta 1-pyrroline-5-carboxylate dehydrogenase: CSTAT_11905.

UDP-ManNAcA biosynthesis, UDP-GlcNAc => UDP-ManNAcA (module M01014, complete in this genome)
1. UDP-N-acetyl-alpha-D-glucosamine <=> UDP-N-acetyl-D-mannosamine (R00420, EC 5.1.3.14). Catalysed by UDP-N-acetylglucosamine 2-epimerase (non-hydrolysing): CSTAT_04130.
2. UDP-N-acetyl-D-mannosamine <=> UDP-N-acetyl-D-mannosaminouronate. UDP-N-acetyl-D-mannosamine + 2 NAD+ + H2O <=> UDP-N-acetyl-D-mannosaminouronate + 2 NADH + 2 H+ (R03317, EC 1.1.1.336). Catalysed by UDP-N-acetyl-D-mannosaminuronic acid dehydrogenase: CSTAT_04215.

UDP-Galf biosynthesis, UDP-Glc => UDP-Galf (module M01004, complete in this genome)
1. UDP-glucose <=> UDP-alpha-D-galactose (R00291, EC 5.1.3.2). Catalysed by UDP-glucose 4-epimerase: CSTAT_05825.
2. UDP-alpha-D-galactose <=> UDP-alpha-D-galactofuranose (R00505, EC 5.4.99.9). Catalysed by UDP-galactopyranose mutase: CSTAT_12190.

Tetrahydrofolate biosynthesis, GTP => THF (module M00126, partly present)
1. GTP <=> Formamidopyrimidine nucleoside triphosphate. GTP + H2O <=> Formamidopyrimidine nucleoside triphosphate (R00428, EC 3.5.4.16). Catalysed by GTP cyclohydrolase IA: CSTAT_11480.
2. Formamidopyrimidine nucleoside triphosphate <=> 2,5-Diaminopyrimidine nucleoside triphosphate. Formamidopyrimidine nucleoside triphosphate + H2O <=> 2,5-Diaminopyrimidine nucleoside triphosphate + Formate (R05046, EC 3.5.4.16). Catalysed by GTP cyclohydrolase IA: CSTAT_11480.
3. 2,5-Diaminopyrimidine nucleoside triphosphate <=> 2,5-Diamino-6-(5'-triphosphoryl-3',4'-trihydroxy-2'-oxopentyl)-amino-4-oxopyrimidine (R05048, EC 3.5.4.16). Catalysed by GTP cyclohydrolase IA: CSTAT_11480.
4. 2,5-Diamino-6-(5'-triphosphoryl-3',4'-trihydroxy-2'-oxopentyl)-amino-4-oxopyrimidine <=> 7,8-Dihydroneopterin 3'-triphosphate. 7,8-Dihydroneopterin 3'-triphosphate + H2O <=> 2,5-Diamino-6-(5'-triphosphoryl-3',4'-trihydroxy-2'-oxopentyl)-amino-4-oxopyrimidine (R04639, EC 3.5.4.16). Catalysed by GTP cyclohydrolase IA: CSTAT_11480.
5. 7,8-Dihydroneopterin 3'-triphosphate <=> Dihydroneopterin phosphate. Reaction R04638. No gene is listed for this step.
6. Dihydroneopterin phosphate <=> 7,8-Dihydroneopterin. Reaction R04621. No gene is listed for this step.
7. 7,8-Dihydroneopterin <=> 6-(Hydroxymethyl)-7,8-dihydropterin. 7,8-Dihydroneopterin <=> Glycolaldehyde + 6-(Hydroxymethyl)-7,8-dihydropterin (R03504, EC 4.1.2.25). Catalysed by 7,8-dihydroneopterin aldolase/epimerase/oxygenase: CSTAT_11470.
8. 6-(Hydroxymethyl)-7,8-dihydropterin <=> 6-Hydroxymethyl-7,8-dihydropterin diphosphate. ATP + 6-(Hydroxymethyl)-7,8-dihydropterin <=> AMP + 6-Hydroxymethyl-7,8-dihydropterin diphosphate (R03503, EC 2.7.6.3). Catalysed by 2-amino-4-hydroxy-6-hydroxymethyldihydropteridine diphosphokinase: CSTAT_11465.
9. From the product of step 7: 6-(Hydroxymethyl)-7,8-dihydropterin <=> Dihydropteroate. 6-(Hydroxymethyl)-7,8-dihydropterin + 4-Aminobenzoate <=> Dihydropteroate + H2O (R03066, EC 2.5.1.15). Catalysed by dihydropteroate synthase: CSTAT_08355, CSTAT_11475.
10. From the product of step 8: 6-Hydroxymethyl-7,8-dihydropterin diphosphate <=> Dihydropteroate. 6-Hydroxymethyl-7,8-dihydropterin diphosphate + 4-Aminobenzoate <=> Diphosphate + Dihydropteroate (R03067, EC 2.5.1.15). Catalysed by dihydropteroate synthase: CSTAT_08355, CSTAT_11475.
11. Dihydropteroate <=> Dihydrofolate. ATP + Dihydropteroate + L-Glutamate <=> ADP + Orthophosphate + Dihydrofolate (R02237, EC 6.3.2.12, 6.3.2.17). Catalysed by dihydrofolate synthase / folylpolyglutamate synthase: CSTAT_10235.
12. Dihydrofolate <=> Tetrahydrofolate. Tetrahydrofolate + NAD+ <=> Dihydrofolate + NADH + H+ (R00936, EC 1.5.1.3). Catalysed by dihydrofolate reductase: CSTAT_09400. Alternatively: Tetrahydrofolate + NADP+ <=> Dihydrofolate + NADPH + H+ (R00939, EC 1.5.1.3). Catalysed by dihydrofolate reductase: CSTAT_09400.

Heme biosynthesis, plants and bacteria, glutamate => heme (module M00121, partly present)
1. L-Glutamate <=> L-Glutamyl-tRNA(Glu). tRNA(Glu) + L-Glutamate + ATP <=> L-Glutamyl-tRNA(Glu) + Diphosphate + AMP (R05578, EC 6.1.1.17). Catalysed by glutamyl-tRNA synthetase: CSTAT_01425, CSTAT_07595.
2. L-Glutamyl-tRNA(Glu) <=> (S)-4-Amino-5-oxopentanoate. Reaction R04109 (CSTAT_01975), as in step 1 of module M00926.
3. (S)-4-Amino-5-oxopentanoate <=> 5-Aminolevulinate. Reaction R02272 (CSTAT_02030), as in step 2 of module M00926.
4. 5-Aminolevulinate <=> Porphobilinogen. Reaction R00036 (CSTAT_01990), as in step 3 of module M00926.
5. Porphobilinogen <=> Hydroxymethylbilane. Reaction R00084 (CSTAT_01980), as in step 4 of module M00926.
6. Hydroxymethylbilane <=> Uroporphyrinogen III. Reaction R03165 (CSTAT_01985), as in step 5 of module M00926.
7. Uroporphyrinogen III <=> Coproporphyrinogen III. Reaction R03197 (CSTAT_02005), as in step 6 of module M00926.
8. Coproporphyrinogen III <=> Protoporphyrinogen IX. Reaction R03220 or R06895. No gene is listed for this step.
9. Protoporphyrinogen IX <=> Protoporphyrin. Protoporphyrinogen IX + 3 Oxygen <=> Protoporphyrin + 3 Hydrogen peroxide (R03222, EC 1.3.3.4). Catalysed by protoporphyrinogen/coproporphyrinogen III oxidase: CSTAT_02010.
10. Protoporphyrin <=> Heme. Protoporphyrin + Fe2+ <=> Heme + 2 H+ (R00310, EC 4.98.1.1). Catalysed by protoporphyrin/coproporphyrin ferrochelatase: CSTAT_06645.

Reductive citrate cycle (Arnon-Buchanan cycle) (module M00173, partly present)
1. Acetyl-CoA <=> Pyruvate. Reaction R01196 or R10866. No gene is listed for this step.
2. Pyruvate <=> Phosphoenolpyruvate. Reaction R00199 or R00206. No gene is listed for this step.
3. Phosphoenolpyruvate <=> Oxaloacetate. Orthophosphate + Oxaloacetate <=> H2O + Phosphoenolpyruvate + CO2 (R00345, EC 4.1.1.31). Catalysed by phosphoenolpyruvate carboxylase: CSTAT_02385.
Alternative to steps 2-3: Pyruvate <=> Oxaloacetate. ATP + Pyruvate + HCO3- <=> ADP + Orthophosphate + Oxaloacetate (R00344, EC 6.4.1.1). Catalysed by pyruvate carboxylase: CSTAT_03070.
4. Oxaloacetate <=> (S)-Malate. Reaction R00342 (CSTAT_10245), as in step 10 of module M00009.
5. (S)-Malate <=> Fumarate. Reaction R01082 (aspA), as in step 9 of module M00009.
6. Fumarate <=> Succinate. Reaction R02164 (sdhA, CSTAT_01820, CSTAT_01810), as in step 8 of module M00009.
7. Succinate <=> Succinyl-CoA. Reaction R00405 (CSTAT_00120, CSTAT_00115), as in step 7 of module M00009.
8. Succinyl-CoA <=> 2-Oxoglutarate. Reaction R01197. No gene is listed for this step.
9. 2-Oxoglutarate <=> Isocitrate. Reaction R00267 (CSTAT_02920), as in step 3 of module M00009.
10. Isocitrate <=> cis-Aconitate. Reaction R01900 (acnA), as in step 2 of module M00009.
11. cis-Aconitate <=> Citrate. Reaction R01325 (acnA), as in step 2 of module M00009.
12. Citrate <=> (3S)-Citryl-CoA. Reaction R01322. No gene is listed for this step.
13. (3S)-Citryl-CoA <=> Oxaloacetate + Acetyl-CoA. Reaction R00354. No gene is listed for this step.

Riboflavin biosynthesis, plants and bacteria, GTP => riboflavin/FMN/FAD (module M00125, partly present)
1. GTP <=> 2,5-Diamino-6-(5-phospho-D-ribosylamino)pyrimidin-4(3H)-one. GTP + 4 H2O <=> Formate + 2,5-Diamino-6-(5-phospho-D-ribosylamino)pyrimidin-4(3H)-one + 2 Orthophosphate (R00425, EC 3.5.4.25). Catalysed by 3,4-dihydroxy 2-butanone 4-phosphate synthase / GTP cyclohydrolase II: CSTAT_06845.
2. 2,5-Diamino-6-(5-phospho-D-ribosylamino)pyrimidin-4(3H)-one <=> 5-Amino-6-(5'-phosphoribosylamino)uracil. 2,5-Diamino-6-(5-phospho-D-ribosylamino)pyrimidin-4(3H)-one + H2O <=> 5-Amino-6-(5'-phosphoribosylamino)uracil + Ammonia (R03459, EC 3.5.4.26). Catalysed by diaminohydroxyphosphoribosylaminopyrimidine deaminase / 5-amino-6-(5-phosphoribosylamino)uracil reductase: CSTAT_06855.
3. 5-Amino-6-(5'-phosphoribosylamino)uracil <=> 5-Amino-6-(5'-phospho-D-ribitylamino)uracil. 5-Amino-6-(5'-phospho-D-ribitylamino)uracil + NADP+ <=> 5-Amino-6-(5'-phosphoribosylamino)uracil + NADPH + H+ (R03458, EC 1.1.1.193). Catalysed by diaminohydroxyphosphoribosylaminopyrimidine deaminase / 5-amino-6-(5-phosphoribosylamino)uracil reductase: CSTAT_06855.
4. 5-Amino-6-(5'-phospho-D-ribitylamino)uracil <=> 5-Amino-6-(1-D-ribitylamino)uracil. Reaction R07280. No gene is listed for this step.
5. New starting compound: D-Ribulose 5-phosphate <=> L-3,4-Dihydroxybutan-2-one 4-phosphate. D-Ribulose 5-phosphate <=> L-3,4-Dihydroxybutan-2-one 4-phosphate + Formate (R07281, EC 4.1.99.12). Catalysed by 3,4-dihydroxy 2-butanone 4-phosphate synthase / GTP cyclohydrolase II: CSTAT_06845.
6. 5-Amino-6-(1-D-ribitylamino)uracil + L-3,4-Dihydroxybutan-2-one 4-phosphate <=> 6,7-Dimethyl-8-(D-ribityl)lumazine. 5-Amino-6-(1-D-ribitylamino)uracil + L-3,4-Dihydroxybutan-2-one 4-phosphate <=> 6,7-Dimethyl-8-(D-ribityl)lumazine + 2 H2O + Orthophosphate (R04457, EC 2.5.1.78). Catalysed by 6,7-dimethyl-8-ribityllumazine synthase: CSTAT_06840.
7. 6,7-Dimethyl-8-(D-ribityl)lumazine <=> Riboflavin. 2 6,7-Dimethyl-8-(D-ribityl)lumazine <=> Riboflavin + 5-Amino-6-(1-D-ribitylamino)uracil (R00066, EC 2.5.1.9). Catalysed by riboflavin synthase: CSTAT_06850.
8. Riboflavin <=> FMN. ATP + Riboflavin <=> ADP + FMN (R00549, EC 2.7.1.26). Catalysed by riboflavin kinase / FMN adenylyltransferase: CSTAT_05515.
9. FMN <=> FAD. ATP + FMN <=> Diphosphate + FAD (R00161, EC 2.7.7.2). Catalysed by riboflavin kinase / FMN adenylyltransferase: CSTAT_05515.

Menaquinone biosynthesis, chorismate (+ polyprenyl-PP) => menaquinol (module M00116, partly present)
1. Chorismate <=> Isochorismate (R01717, EC 5.4.4.2). Catalysed by isochorismate synthase: CSTAT_07600.
2. Isochorismate <=> 2-Succinyl-5-enolpyruvyl-6-hydroxy-3-cyclohexene-1-carboxylate. Isochorismate + 2-Oxoglutarate <=> 2-Succinyl-5-enolpyruvyl-6-hydroxy-3-cyclohexene-1-carboxylate + CO2 (R08165, EC 2.2.1.9). Catalysed by 2-succinyl-5-enolpyruvyl-6-hydroxy-3-cyclohexene-1-carboxylate synthase: CSTAT_02210.
3. 2-Succinyl-5-enolpyruvyl-6-hydroxy-3-cyclohexene-1-carboxylate <=> (1R,6R)-6-Hydroxy-2-succinylcyclohexa-2,4-diene-1-carboxylate. Reaction R08166. No gene is listed for this step.
4. (1R,6R)-6-Hydroxy-2-succinylcyclohexa-2,4-diene-1-carboxylate <=> 2-Succinylbenzoate. 2-Succinylbenzoate + H2O <=> (1R,6R)-6-Hydroxy-2-succinylcyclohexa-2,4-diene-1-carboxylate (R04031, EC 4.2.1.113). Catalysed by o-succinylbenzoate synthase: CSTAT_02170.
5. 2-Succinylbenzoate <=> 2-Succinylbenzoyl-CoA. ATP + 2-Succinylbenzoate + CoA <=> AMP + Diphosphate + 2-Succinylbenzoyl-CoA (R04030, EC 6.2.1.26). Catalysed by o-succinylbenzoate---CoA ligase: CSTAT_02125.
6. 2-Succinylbenzoyl-CoA <=> 1,4-Dihydroxy-2-naphthoyl-CoA. 2-Succinylbenzoyl-CoA <=> 1,4-Dihydroxy-2-naphthoyl-CoA + H2O (R07263, EC 4.1.3.36). Catalysed by naphthoate synthase: CSTAT_02165.
7. 1,4-Dihydroxy-2-naphthoyl-CoA <=> 1,4-Dihydroxy-2-naphthoate. 1,4-Dihydroxy-2-naphthoyl-CoA + H2O <=> 1,4-Dihydroxy-2-naphthoate + CoA (R07262, EC 3.1.2.28). Catalysed by 1,4-dihydroxy-2-naphthoyl-CoA hydrolase: CSTAT_06405.
8. 1,4-Dihydroxy-2-naphthoate + all-trans-Polyprenyl diphosphate <=> Demethylmenaquinol. all-trans-Polyprenyl diphosphate + 1,4-Dihydroxy-2-naphthoate <=> Demethylmenaquinol + Diphosphate + CO2 (R10757, EC 2.5.1.74). Catalysed by 1,4-dihydroxy-2-naphthoate polyprenyltransferase: CSTAT_02085.
9. Demethylmenaquinol <=> Menaquinol. Demethylmenaquinol + S-Adenosyl-L-methionine <=> Menaquinol + S-Adenosyl-L-homocysteine (R09736, EC 2.1.1.163). Catalysed by demethylmenaquinone methyltransferase / 2-methoxy-6-polyprenyl-1,4-benzoquinol methylase: CSTAT_02225.

Benzoate degradation, benzoate => catechol / methylbenzoate => methylcatechol (module M00551, partly present)
1. Benzoate <=> (1R,6S)-1,6-Dihydroxycyclohexa-2,4-diene-1-carboxylate. Benzoate + NADH + H+ + Oxygen <=> (1R,6S)-1,6-Dihydroxycyclohexa-2,4-diene-1-carboxylate + NAD+ (R05621, EC 1.14.12.10). Catalysed by benzoate/toluate 1,2-dioxygenase subunit alpha: CSTAT_12765; benzoate/toluate 1,2-dioxygenase subunit beta: CSTAT_12760.
2. (1R,6S)-1,6-Dihydroxycyclohexa-2,4-diene-1-carboxylate <=> Catechol. (1R,6S)-1,6-Dihydroxycyclohexa-2,4-diene-1-carboxylate + NAD+ <=> Catechol + NADH + CO2 + H+ (R00813, EC 1.3.1.25). Catalysed by dihydroxycyclohexadiene carboxylate dehydrogenase: benD (CSTAT_12750).
3. New starting compound: Toluate <=> cis-1,2-Dihydroxy-4-methylcyclohexa-3,5-diene-1-carboxylate. Toluate + Oxygen + NADH + H+ <=> cis-1,2-Dihydroxy-4-methylcyclohexa-3,5-diene-1-carboxylate + NAD+ (R05290, EC 1.14.12.-). Catalysed by benzoate/toluate 1,2-dioxygenase subunit alpha: CSTAT_12765; benzoate/toluate 1,2-dioxygenase subunit beta: CSTAT_12760.
4. cis-1,2-Dihydroxy-4-methylcyclohexa-3,5-diene-1-carboxylate <=> 4-Methylcatechol. cis-1,2-Dihydroxy-4-methylcyclohexa-3,5-diene-1-carboxylate + NAD+ <=> 4-Methylcatechol + CO2 + NADH + H+ (R05292, EC 1.3.1.67). Catalysed by dihydroxycyclohexadiene carboxylate dehydrogenase: benD.
5. New starting compound: o-Toluate <=> 1,2-Dihydroxy-6-methylcyclohexa-3,5-dienecarboxylate. o-Toluate + Oxygen + NADH + H+ <=> 1,2-Dihydroxy-6-methylcyclohexa-3,5-dienecarboxylate + NAD+ (R05428, EC 1.14.12.-). Catalysed by benzoate/toluate 1,2-dioxygenase subunit alpha: CSTAT_12765; benzoate/toluate 1,2-dioxygenase subunit beta: CSTAT_12760.
6. 1,2-Dihydroxy-6-methylcyclohexa-3,5-dienecarboxylate <=> 2,3-Dihydroxytoluene. 1,2-Dihydroxy-6-methylcyclohexa-3,5-dienecarboxylate + NAD+ <=> 2,3-Dihydroxytoluene + NADH + CO2 + H+ (R05314, EC 1.3.1.68). Catalysed by dihydroxycyclohexadiene carboxylate dehydrogenase: benD.
7. New starting compound: m-Methylbenzoate <=> 1,6-Dihydroxy-5-methylcyclohexa-2,4-dienecarboxylate. m-Methylbenzoate + NADH + Oxygen + H+ <=> 1,6-Dihydroxy-5-methylcyclohexa-2,4-dienecarboxylate + NAD+ (R05665, EC 1.14.12.-). Catalysed by benzoate/toluate 1,2-dioxygenase subunit alpha: CSTAT_12765; benzoate/toluate 1,2-dioxygenase subunit beta: CSTAT_12760.
8. 1,6-Dihydroxy-5-methylcyclohexa-2,4-dienecarboxylate <=> 2,3-Dihydroxytoluene. 1,6-Dihydroxy-5-methylcyclohexa-2,4-dienecarboxylate + NAD+ <=> 2,3-Dihydroxytoluene + CO2 + NADH + H+ (R05309, EC 1.3.1.-). Catalysed by dihydroxycyclohexadiene carboxylate dehydrogenase: benD.

Shikimate pathway, phosphoenolpyruvate + erythrose-4P => chorismate (module M00022, partly present)
1. Phosphoenolpyruvate + D-Erythrose 4-phosphate <=> 2-Dehydro-3-deoxy-D-arabino-heptonate 7-phosphate. Phosphoenolpyruvate + D-Erythrose 4-phosphate + H2O <=> 2-Dehydro-3-deoxy-D-arabino-heptonate 7-phosphate + Orthophosphate (R01826, EC 2.5.1.54). Catalysed by 3-deoxy-7-phosphoheptulonate synthase: CSTAT_04735, CSTAT_08865.
2. 2-Dehydro-3-deoxy-D-arabino-heptonate 7-phosphate <=> 3-Dehydroquinate. 2-Dehydro-3-deoxy-D-arabino-heptonate 7-phosphate <=> 3-Dehydroquinate + Orthophosphate (R03083, EC 4.2.3.4). Catalysed by 3-dehydroquinate synthase: CSTAT_06230.
3. 3-Dehydroquinate <=> 3-Dehydroshikimate. 3-Dehydroquinate <=> 3-Dehydroshikimate + H2O (R03084, EC 4.2.1.10). Catalysed by 3-dehydroquinate dehydratase II: CSTAT_06235.
4. 3-Dehydroshikimate <=> Shikimate. Reaction R02413. No gene is listed for this step.
5. Shikimate <=> Shikimate 3-phosphate. ATP + Shikimate <=> ADP + Shikimate 3-phosphate (R02412, EC 2.7.1.71). Catalysed by shikimate kinase: CSTAT_06225.
6. Shikimate 3-phosphate <=> 5-O-(1-Carboxyvinyl)-3-phosphoshikimate. Phosphoenolpyruvate + Shikimate 3-phosphate <=> Orthophosphate + 5-O-(1-Carboxyvinyl)-3-phosphoshikimate (R03460, EC 2.5.1.19). Catalysed by 3-phosphoshikimate 1-carboxyvinyltransferase: CSTAT_09965.
7. 5-O-(1-Carboxyvinyl)-3-phosphoshikimate <=> Chorismate. 5-O-(1-Carboxyvinyl)-3-phosphoshikimate <=> Chorismate + Orthophosphate (R01714, EC 4.2.3.5). Catalysed by chorismate synthase: CSTAT_06220.

De novo pyrimidine biosynthesis, glutamine (+ PRPP) => UMP (module M00051, partly present)
1. L-Glutamine <=> Carbamoyl phosphate. 2 ATP + L-Glutamine + HCO3- + H2O <=> 2 ADP + Orthophosphate + L-Glutamate + Carbamoyl phosphate (R00575, EC 6.3.5.5). Catalysed by carbamoyl-phosphate synthase large subunit: carB (CSTAT_06915); carbamoyl-phosphate synthase small subunit: CSTAT_06920.
2. Carbamoyl phosphate <=> N-Carbamoyl-L-aspartate. Carbamoyl phosphate + L-Aspartate <=> Orthophosphate + N-Carbamoyl-L-aspartate (R01397, EC 2.1.3.2). Catalysed by aspartate carbamoyltransferase catalytic subunit: CSTAT_06930.
3. N-Carbamoyl-L-aspartate <=> (S)-Dihydroorotate. (S)-Dihydroorotate + H2O <=> N-Carbamoyl-L-aspartate (R01993, EC 3.5.2.3). Catalysed by dihydroorotase: pyrC (CSTAT_06925).
4. (S)-Dihydroorotate <=> Orotate. (S)-Dihydroorotate + Quinone <=> Orotate + Hydroquinone (R01868, EC 1.3.5.2). Catalysed by dihydroorotate dehydrogenase: CSTAT_06605.
5. Orotate + 5-Phospho-alpha-D-ribose 1-diphosphate <=> Orotidine 5'-phosphate. Orotidine 5'-phosphate + Diphosphate <=> Orotate + 5-Phospho-alpha-D-ribose 1-diphosphate (R01870, EC 2.4.2.10). Catalysed by orotate phosphoribosyltransferase: CSTAT_11735.
6. Orotidine 5'-phosphate <=> UMP. Orotidine 5'-phosphate <=> UMP + CO2 (R00965, EC 4.1.1.23). Catalysed by orotidine-5'-phosphate decarboxylase: CSTAT_06910.

Phenylacetate degradation, phenylaxetate => acetyl-CoA/succinyl-CoA (module M00878, partly present)
1. Phenylacetic acid <=> Phenylacetyl-CoA. ATP + Phenylacetic acid + CoA <=> AMP + Diphosphate + Phenylacetyl-CoA (R02539, EC 6.2.1.30). Catalysed by phenylacetate-CoA ligase: CSTAT_12625.
2. Phenylacetyl-CoA <=> 2-(1,2-Epoxy-1,2-dihydrophenyl)acetyl-CoA. Phenylacetyl-CoA + Oxygen + NADPH + H+ <=> 2-(1,2-Epoxy-1,2-dihydrophenyl)acetyl-CoA + H2O + NADP+ (R09838, EC 1.14.13.149). Catalysed by ring-1,2-phenylacetyl-CoA epoxidase subunit PaaA: CSTAT_12640; ring-1,2-phenylacetyl-CoA epoxidase subunit PaaB: CSTAT_12645; ring-1,2-phenylacetyl-CoA epoxidase subunit PaaC: CSTAT_12650; ring-1,2-phenylacetyl-CoA epoxidase subunit PaaD: CSTAT_12655; ring-1,2-phenylacetyl-CoA epoxidase subunit PaaE: CSTAT_12660.
3. 2-(1,2-Epoxy-1,2-dihydrophenyl)acetyl-CoA <=> 2-Oxepin-2(3H)-ylideneacetyl-CoA. Reaction R09837. No gene is listed for this step.
4. 2-Oxepin-2(3H)-ylideneacetyl-CoA <=> 3-Oxo-5,6-dehydrosuberyl-CoA semialdehyde. 2-Oxepin-2(3H)-ylideneacetyl-CoA + H2O <=> 3-Oxo-5,6-dehydrosuberyl-CoA semialdehyde (R09836, EC 3.3.2.12). Catalysed by oxepin-CoA hydrolase / 3-oxo-5,6-dehydrosuberyl-CoA semialdehyde dehydrogenase: CSTAT_12690.
5. 3-Oxo-5,6-dehydrosuberyl-CoA semialdehyde <=> 3-Oxo-5,6-dehydrosuberyl-CoA. 3-Oxo-5,6-dehydrosuberyl-CoA semialdehyde + NADP+ + H2O <=> 3-Oxo-5,6-dehydrosuberyl-CoA + NADPH + H+ (R09820, EC 1.2.1.91). Catalysed by oxepin-CoA hydrolase / 3-oxo-5,6-dehydrosuberyl-CoA semialdehyde dehydrogenase: CSTAT_12690.
6. 3-Oxo-5,6-dehydrosuberyl-CoA <=> 5-Carboxy-2-pentenoyl-CoA. Reaction R09839. No gene is listed for this step.
7. 5-Carboxy-2-pentenoyl-CoA <=> (3S)-3-Hydroxyadipyl-CoA. 5-Carboxy-2-pentenoyl-CoA + H2O <=> (3S)-3-Hydroxyadipyl-CoA (R06942, EC 4.2.1.17). Catalysed by enoyl-CoA hydratase: CSTAT_03705.
8. (3S)-3-Hydroxyadipyl-CoA <=> 3-Oxoadipyl-CoA. (3S)-3-Hydroxyadipyl-CoA + NAD+ <=> 3-Oxoadipyl-CoA + NADH + H+ (R06941, EC 1.1.1.157). Catalysed by 3-hydroxybutyryl-CoA dehydrogenase: CSTAT_12680.
9. 3-Oxoadipyl-CoA <=> Succinyl-CoA. Reaction R00829. No gene is listed for this step.

Thiamine biosynthesis, prokaryotes, AIR (+ DXP/glycine) => TMP/TPP (module M00895, partly present)
1. Sulfur-carrier protein <=> Adenylyl-[sulfur-carrier protein]. Reaction R07459. No gene is listed for this step.
2. Adenylyl-[sulfur-carrier protein] <=> Thiocarboxy-[sulfur-carrier protein]. Reaction R07461. No gene is listed for this step.
3. New starting compound: Glycine <=> Iminoglycine. Glycine + Oxygen <=> Iminoglycine + Hydrogen peroxide (R07463, EC 1.4.3.19). Catalysed by glycine oxidase: CSTAT_04400.
4. 1-Deoxy-D-xylulose 5-phosphate + Iminoglycine + Thiocarboxy-[sulfur-carrier protein] <=> 2-[(2R,5Z)-2-Carboxy-4-methylthiazol-5(2H)-ylidene]ethyl phosphate. 1-Deoxy-D-xylulose 5-phosphate + Iminoglycine + Thiocarboxy-[sulfur-carrier protein] <=> 2-[(2R,5Z)-2-Carboxy-4-methylthiazol-5(2H)-ylidene]ethyl phosphate + Sulfur-carrier protein + 2 H2O (R10247, EC 2.8.1.10). Catalysed by thiazole synthase: CSTAT_04410.
5. 2-[(2R,5Z)-2-Carboxy-4-methylthiazol-5(2H)-ylidene]ethyl phosphate <=> 2-(2-Carboxy-4-methylthiazol-5-yl)ethyl phosphate. Reaction R09977. No gene is listed for this step.
6. New starting compound: Aminoimidazole ribotide <=> 4-Amino-2-methyl-5-(phosphooxymethyl)pyrimidine. Aminoimidazole ribotide + S-Adenosyl-L-methionine <=> 4-Amino-2-methyl-5-(phosphooxymethyl)pyrimidine + 5'-Deoxyadenosine + L-Methionine + Formate + CO (R03472, EC 4.1.99.17). Catalysed by phosphomethylpyrimidine synthase: CSTAT_03340.
7. 4-Amino-2-methyl-5-(phosphooxymethyl)pyrimidine <=> 4-Amino-5-hydroxymethyl-2-methylpyrimidine diphosphate. Reaction R04509 (CSTAT_00605), as in step 3 of module M00899.
8. 4-Amino-5-hydroxymethyl-2-methylpyrimidine diphosphate + 2-(2-Carboxy-4-methylthiazol-5-yl)ethyl phosphate <=> Thiamin monophosphate. 4-Amino-5-hydroxymethyl-2-methylpyrimidine diphosphate + 2-(2-Carboxy-4-methylthiazol-5-yl)ethyl phosphate <=> Thiamin monophosphate + Diphosphate + CO2 (R10712, EC 2.5.1.3). Catalysed by thiamine-phosphate pyrophosphorylase: CSTAT_00575, CSTAT_04395.
9. Thiamin monophosphate <=> Thiamin diphosphate. Reaction R00617. No gene is listed for this step.

Fatty acid biosynthesis, initiation (module M00082, partly present)
1. Acetyl-CoA <=> Malonyl-CoA. ATP + Acetyl-CoA + HCO3- <=> ADP + Orthophosphate + Malonyl-CoA (R00742, EC 6.4.1.2). Catalysed by acetyl-CoA/propionyl-CoA/long-chain acyl-CoA carboxylase, biotin carboxylase, biotin carboxyl carrier protein: CSTAT_03080, CSTAT_12255.
2. Malonyl-CoA <=> Malonyl-[acyl-carrier protein]. Malonyl-CoA + Acyl-carrier protein <=> CoA + Malonyl-[acyl-carrier protein] (R01626, EC 2.3.1.-). Catalysed by fatty acid synthase, bacteria type: CSTAT_01880, CSTAT_10650.
3. From the substrate of step 1: Acetyl-CoA <=> Acetyl-[acyl-carrier protein]. Acetyl-CoA + Acyl-carrier protein <=> CoA + Acetyl-[acyl-carrier protein] (R01624, EC 2.3.1.-). Catalysed by fatty acid synthase, bacteria type: CSTAT_01880, CSTAT_10650.
4. Acetyl-[acyl-carrier protein] + Malonyl-[acyl-carrier protein] <=> Acetoacetyl-[acp]. Reaction R04355 (CSTAT_01880, CSTAT_10650), as in step 1 of module M00083.

Molybdenum cofactor biosynthesis, GTP => molybdenum cofactor (module M00880, partly present)
1. GTP <=> (8S)-3',8-Cyclo-7,8-dihydroguanosine 5'-triphosphate. GTP + S-Adenosyl-L-methionine + Reduced acceptor <=> (8S)-3',8-Cyclo-7,8-dihydroguanosine 5'-triphosphate + 5'-Deoxyadenosine + L-Methionine + Acceptor (R09394, EC 4.1.99.22). Catalysed by GTP 3',8-cyclase: CSTAT_08020.
2. (8S)-3',8-Cyclo-7,8-dihydroguanosine 5'-triphosphate <=> Precursor Z. (8S)-3',8-Cyclo-7,8-dihydroguanosine 5'-triphosphate + H2O <=> Precursor Z + Diphosphate (R11372, EC 4.6.1.17). Catalysed by cyclic pyranopterin monophosphate synthase: CSTAT_08030.
3. Precursor Z <=> Molybdopterin. Precursor Z + 2 Thiocarboxy-[sulfur-carrier protein] <=> Molybdopterin + 2 Sulfur-carrier protein (R09395, EC 2.8.1.12). Catalysed by molybdopterin synthase catalytic subunit: CSTAT_01155.
4. Molybdopterin <=> Adenylated molybdopterin. Reaction R09726. No gene is listed for this step.
5. Adenylated molybdopterin <=> Molybdoenzyme molybdenum cofactor. Adenylated molybdopterin + Molybdate <=> Molybdoenzyme molybdenum cofactor + AMP + H2O (R09735, EC 2.10.1.1). Catalysed by molybdopterin molybdotransferase: CSTAT_01165, CSTAT_08025, CSTAT_09240.

Adenine ribonucleotide degradation, AMP => Urate (module M00958, partly present)
1. AMP <=> IMP. Reaction R00181. No gene is listed for this step.
2. IMP <=> Inosine. IMP + H2O <=> Inosine + Orthophosphate (R01126, EC 3.1.3.5). Catalysed by 5'-nucleotidase: CSTAT_06120; 5'-nucleotidase: CSTAT_04380.
3. From the substrate of step 1: AMP <=> Adenosine. AMP + H2O <=> Adenosine + Orthophosphate (R00183, EC 3.1.3.5). Catalysed by 5'-nucleotidase: CSTAT_06120; 5'-nucleotidase: CSTAT_04380.
4. Adenosine <=> Inosine. Adenosine + H2O <=> Inosine + Ammonia (R01560, EC 3.5.4.4). Catalysed by adenosine deaminase: CSTAT_02985; purine-nucleoside/S-methyl-5'-thioadenosine phosphorylase / adenosine deaminase: CSTAT_04840.
5. Inosine <=> Hypoxanthine. Inosine + Orthophosphate <=> Hypoxanthine + alpha-D-Ribose 1-phosphate (R01863, EC 2.4.2.1). Catalysed by purine-nucleoside/S-methyl-5'-thioadenosine phosphorylase / adenosine deaminase: CSTAT_04840.
6. Hypoxanthine <=> Xanthine. Reaction R01768 or R01769. No gene is listed for this step.
7. Xanthine <=> Urate. Reaction R02103 or R02107. No gene is listed for this step.

Phenylalanine biosynthesis, chorismate => phenylpyruvate => phenylalanine (module M00024, partly present)
1. Chorismate <=> Prephenate (R01715, EC 5.4.99.5). Catalysed by chorismate mutase: CSTAT_09355.
2. Prephenate <=> Phenylpyruvate. Prephenate <=> Phenylpyruvate + H2O + CO2 (R01373, EC 4.2.1.51). Catalysed by prephenate dehydratase: CSTAT_12280.
3. Phenylpyruvate <=> L-Phenylalanine. L-Phenylalanine + 2-Oxoglutarate <=> Phenylpyruvate + L-Glutamate (R00694, EC 2.6.1.9). Catalysed by histidinol-phosphate aminotransferase: CSTAT_05035, CSTAT_12925.

Tyrosine biosynthesis, chorismate => HPP => tyrosine (module M00025, partly present)
1. Chorismate <=> Prephenate. Reaction R01715 (CSTAT_09355), as in step 1 of module M00024.
2. Prephenate <=> 3-(4-Hydroxyphenyl)pyruvate. Prephenate + NAD+ <=> 3-(4-Hydroxyphenyl)pyruvate + CO2 + NADH + H+ (R01728, EC 1.3.1.12). Catalysed by prephenate dehydrogenase: CSTAT_01290.
3. 3-(4-Hydroxyphenyl)pyruvate <=> L-Tyrosine. L-Tyrosine + 2-Oxoglutarate <=> 3-(4-Hydroxyphenyl)pyruvate + L-Glutamate (R00734, EC 2.6.1.9). Catalysed by histidinol-phosphate aminotransferase: CSTAT_05035, CSTAT_12925.

GABA (gamma-Aminobutyrate) shunt (module M00027, partly present)
1. L-Glutamate <=> 4-Aminobutanoate. Reaction R00261. No gene is listed for this step.
2. 4-Aminobutanoate <=> Succinate semialdehyde. 4-Aminobutanoate + 2-Oxoglutarate <=> Succinate semialdehyde + L-Glutamate (R01648, EC 2.6.1.19). Catalysed by 4-aminobutyrate aminotransferase / (S)-3-amino-2-methylpropionate transaminase / 5-aminovalerate transaminase: CSTAT_03615.
3. Succinate semialdehyde <=> Succinate. Succinate semialdehyde + NAD+ + H2O <=> Succinate + NADH + H+ (R00713, EC 1.2.1.16). Catalysed by succinate-semialdehyde dehydrogenase / glutarate-semialdehyde dehydrogenase: CSTAT_03730, CSTAT_10120, CSTAT_10150. Alternatively: Succinate semialdehyde + NADP+ + H2O <=> Succinate + NADPH + H+ (R00714, EC 1.2.1.16, 1.2.1.79). Catalysed by succinate-semialdehyde dehydrogenase / glutarate-semialdehyde dehydrogenase: CSTAT_03730, CSTAT_10120, CSTAT_10150.

ADP-LDmanHep biosynthesis, sedoheptulose-7P => ADP-LDmanHep (module M00064, partly present)
1. Sedoheptulose 7-phosphate <=> D-glycero-beta-D-manno-Heptose 7-phosphate. Reaction R05645. No gene is listed for this step.
2. D-glycero-beta-D-manno-Heptose 7-phosphate <=> D-glycero-beta-D-manno-Heptose 1,7-bisphosphate. ATP + D-glycero-beta-D-manno-Heptose 7-phosphate <=> ADP + D-glycero-beta-D-manno-Heptose 1,7-bisphosphate (R05646, EC 2.7.1.167). Catalysed by D-beta-D-heptose 7-phosphate kinase / D-beta-D-heptose 1-phosphate adenosyltransferase: CSTAT_10495, CSTAT_10515.
3. D-glycero-beta-D-manno-Heptose 1,7-bisphosphate <=> D-glycero-beta-D-manno-Heptose 1-phosphate. D-glycero-beta-D-manno-Heptose 1,7-bisphosphate + H2O <=> D-glycero-beta-D-manno-Heptose 1-phosphate + Orthophosphate (R05647, EC 3.1.3.82). Catalysed by D-glycero-D-manno-heptose 1,7-bisphosphate phosphatase: CSTAT_10475.
4. D-glycero-beta-D-manno-Heptose 1-phosphate <=> ADP-D-glycero-beta-D-manno-heptose. ATP + D-glycero-beta-D-manno-Heptose 1-phosphate <=> Diphosphate + ADP-D-glycero-beta-D-manno-heptose (R05644, EC 2.7.7.70). Catalysed by D-beta-D-heptose 7-phosphate kinase / D-beta-D-heptose 1-phosphate adenosyltransferase: CSTAT_10495, CSTAT_10515.
5. ADP-D-glycero-beta-D-manno-heptose <=> ADP-L-glycero-beta-D-manno-heptose. Reaction R05176. No gene is listed for this step.

Pantothenate biosynthesis, valine/L-aspartate => pantothenate (module M00119, partly present)
1. L-Valine <=> 3-Methyl-2-oxobutanoic acid. Reaction R01214 (CSTAT_04645), as in step 5 of module M00019.
2. 3-Methyl-2-oxobutanoic acid <=> 2-Dehydropantoate. Reaction R01226. No gene is listed for this step.
3. 2-Dehydropantoate <=> (R)-Pantoate. (R)-Pantoate + NADP+ <=> 2-Dehydropantoate + NADPH + H+ (R02472, EC 1.1.1.169). Catalysed by 2-dehydropantoate 2-reductase: CSTAT_10165.
4. New starting compound: L-Aspartate <=> beta-Alanine. Reaction R00489. No gene is listed for this step.
5. (R)-Pantoate + beta-Alanine <=> Pantothenate. ATP + (R)-Pantoate + beta-Alanine <=> AMP + Diphosphate + Pantothenate (R02473, EC 6.3.2.1). Catalysed by pantoate--beta-alanine ligase: CSTAT_00105, CSTAT_11445.

Biotin biosynthesis, pimeloyl-ACP/CoA => biotin (module M00123, partly present)
1. Pimeloyl-[acyl-carrier protein] <=> 8-Amino-7-oxononanoate. Reaction R10124. No gene is listed for this step.
